One subsystem of 867_or_mb1_mdr_rdr_dp_mb2_lib_bz_fix (JorgeAEP/JorgeEspejel_MasterThesis), a genome-scale metabolic model of an organism or community that the file does not name: 39 reactions and 12 genes.
The model file names no subsystems; reactions are grouped by the subsystem or pathway that their identifiers have in BiGG, VMH, KEGG or MetaCyc, so a group may be only a fragment of its pathway.

1. Acetyl-CoA acyltransferase (hexadecanoyl-CoA), (r)
   3-Oxooctadecanoyl-CoA + CoA <=> Acetyl-CoA + Palmitoyl-CoA (n-C16:0CoA)  (cytosol)

2. Acetyl-CoA C-acetyltransferase, EC 2.3.1.9
   2 Acetyl-CoA <=> Acetoacetyl-CoA + CoA  (cytosol)
   Genes: NKCLLO_01334 or NKCLLO_01635

3. 3-hydroxyacyl-CoA dehydrogenase (acetoacetyl-CoA), EC 1.1.1.35
   Acetoacetyl-CoA + H+ + NADH <=> (S)-3-Hydroxybutanoyl-CoA + NAD+  (cytosol)
   Genes: NKCLLO_00140

4. 3-hydroxyacyl-CoA dehydratase (3-hydroxybutanoyl-CoA), EC 4.2.1.150, 4.2.1.17, 4.2.1.55
   (S)-3-Hydroxybutanoyl-CoA <=> Crotonoyl-CoA + H2O  (cytosol)
   Genes: NKCLLO_02904

5. Acyl-CoA dehydrogenase (butanoyl-CoA)
   Crotonoyl-CoA + FADH2 => Butanoyl-CoA + FAD  (cytosol)
   Genes: NKCLLO_02398 or NKCLLO_03429

6. Acetyl-CoA C-acyltransferase (butanoyl-CoA) (r), EC 2.3.1.16, 2.3.1.9
   Acetyl-CoA + Butanoyl-CoA <=> 3-Oxohexanoyl-CoA + CoA  (cytosol)
   Genes: NKCLLO_01635

7. 3-hydroxyacyl-CoA dehydrogenase (3-oxohexanoyl-CoA), EC 1.1.1.211, 1.1.1.35
   3-Oxohexanoyl-CoA + H+ + NADH <=> (S)-3-Hydroxyhexanoyl-CoA + NAD+  (cytosol)
   Genes: NKCLLO_00140 or NKCLLO_01634

8. 3-hydroxyacyl-CoA dehydratase (3-hydroxyhexanoyl-CoA), EC 4.2.1.17, 4.2.1.74
   (S)-3-Hydroxyhexanoyl-CoA <=> H2O + Trans-Hex-2-enoyl-CoA  (cytosol)
   Genes: NKCLLO_02904

9. Acyl-CoA dehydrogenase (hexanoyl-CoA), EC 1.3.99.3
   FAD + Hexanoyl-CoA (n-C6:0CoA) <=> FADH2 + Trans-Hex-2-enoyl-CoA  (cytosol)
   Genes: NKCLLO_02398

10. Acyl-CoA dehydrogenase (butanoyl-CoA), EC 1.3.3.6, 1.3.8.1, 1.3.8.7, 1.3.99.-, 1.3.99.3
   Butanoyl-CoA + FAD => Crotonoyl-CoA + FADH2  (cytosol)
   Genes: NKCLLO_02398

11. Acetyl-CoA C-acyltransferase (hexanoyl-CoA) (r), EC 2.3.1.9
   Acetyl-CoA + Hexanoyl-CoA (n-C6:0CoA) <=> 3-Oxooctanoyl-CoA + CoA  (cytosol)
   Genes: NKCLLO_01635

12. 3-hydroxyacyl-CoA dehydrogenase (3-oxooctanoyl-CoA), EC 1.1.1.211, 1.1.1.35
   3-Oxooctanoyl-CoA + H+ + NADH <=> (S)-3-Hydroxyoctanoyl-CoA + NAD+  (cytosol)
   Genes: NKCLLO_00140 or NKCLLO_01634

13. 3-hydroxyacyl-CoA dehydratase (3-hydroxyoctanoyl-CoA), EC 4.2.1.17, 4.2.1.74
   (S)-3-Hydroxyoctanoyl-CoA <=> H2O + Trans-Oct-2-enoyl-CoA  (cytosol)
   Genes: NKCLLO_02904

14. Acyl-CoA dehydrogenase (octanoyl-CoA), EC 1.3.3.6, 1.3.8.7, 1.3.8.8, 1.3.99.-, 1.3.99.3
   FAD + Octanoyl-CoA (n-C8:0CoA) <=> FADH2 + Trans-Oct-2-enoyl-CoA  (cytosol)
   Genes: NKCLLO_02398

15. Acetyl-CoA C-acyltransferase (octanoyl-CoA) (r), EC 2.3.1.16, 2.3.1.9
   Acetyl-CoA + Octanoyl-CoA (n-C8:0CoA) <=> 3-Oxodecanoyl-CoA + CoA  (cytosol)
   Genes: NKCLLO_01635

16. 3-hydroxyacyl-CoA dehydrogenase (3-oxodecanoyl-CoA), EC 1.1.1.211, 1.1.1.35
   3-Oxodecanoyl-CoA + H+ + NADH <=> (S)-3-Hydroxydecanoyl-CoA + NAD+  (cytosol)
   Genes: NKCLLO_00140 or NKCLLO_01634

17. 3-hydroxyacyl-CoA dehydratase (3-hydroxydecanoyl-CoA), EC 4.2.1.17, 4.2.1.74
   (S)-3-Hydroxydecanoyl-CoA <=> Trans-Dec-2-enoyl-CoA + H2O  (cytosol)
   Genes: NKCLLO_02904

18. Acyl-CoA dehydrogenase (decanoyl-CoA), EC 1.3.99.3
   Decanoyl-CoA (n-C10:0CoA) + FAD <=> Trans-Dec-2-enoyl-CoA + FADH2  (cytosol)
   Genes: NKCLLO_02398

19. Acetyl-CoA C-acyltransferase (decanoyl-CoA) (r), EC 2.3.1.9
   Acetyl-CoA + Decanoyl-CoA (n-C10:0CoA) <=> 3-Oxododecanoyl-CoA + CoA  (cytosol)
   Genes: NKCLLO_01635

20. 3-hydroxyacyl-CoA dehydrogenase (3-oxododecanoyl-CoA), EC 1.1.1.211, 1.1.1.35
   3-Oxododecanoyl-CoA + H+ + NADH <=> (S)-3-Hydroxydodecanoyl-CoA + NAD+  (cytosol)
   Genes: NKCLLO_00140 or NKCLLO_01634

21. 3-hydroxyacyl-CoA dehydratase (3-hydroxydodecanoyl-CoA), EC 4.2.1.17, 4.2.1.74
   (S)-3-Hydroxydodecanoyl-CoA <=> Trans-Dodec-2-enoyl-CoA + H2O  (cytosol)
   Genes: NKCLLO_02904

22. Acyl-CoA dehydrogenase (dodecanoyl-CoA), EC 1.3.3.6, 1.3.8.7, 1.3.8.8, 1.3.99.-, 1.3.99.3
   Dodecanoyl-CoA (n-C12:0CoA) + FAD <=> Trans-Dodec-2-enoyl-CoA + FADH2  (cytosol)
   Genes: NKCLLO_02398

23. Acetyl-CoA C-acyltransferase (tetradecanoyl-CoA) (r), EC 2.3.1.155, 2.3.1.16, 2.3.1.9
   Acetyl-CoA + Tetradecanoyl-CoA (n-C14:0CoA) <=> 3-Oxohexadecanoyl-CoA + CoA  (cytosol)
   Genes: NKCLLO_01635

24. 3-hydroxyacyl-CoA dehydrogenase (3-oxohexadecanoyl-CoA), EC 1.1.1.211, 1.1.1.35
   3-Oxohexadecanoyl-CoA + H+ + NADH <=> (S)-3-Hydroxyhexadecanoyl-CoA + NAD+  (cytosol)
   Genes: NKCLLO_00140 or NKCLLO_01634

25. 3-hydroxyacyl-CoA dehydratase (3-hydroxyhexadecanoyl-CoA), EC 4.2.1.17, 4.2.1.74
   (S)-3-Hydroxyhexadecanoyl-CoA <=> H2O + Trans-Hexadec-2-enoyl-CoA  (cytosol)
   Genes: NKCLLO_02904

26. Acyl-CoA dehydrogenase (hexadecanoyl-CoA), EC 1.3.3.6, 1.3.8.7, 1.3.8.8, 1.3.8.9, 1.3.99.-, 1.3.99.3
   FAD + Palmitoyl-CoA (n-C16:0CoA) <=> FADH2 + Trans-Hexadec-2-enoyl-CoA  (cytosol)
   Genes: NKCLLO_02398

27. 3-cis-2-trans-enoyl-CoA isomerase, EC 5.3.3.8
   Hexadecenoyl-CoA (n-C16:1CoA) <=> Trans-Hexadec-2-enoyl-CoA  (cytosol)
   Genes: NKCLLO_02904

28. Acetyl-CoA carboxylase, EC 6.4.1.2
   Acetyl-CoA + ATP + Bicarbonate => ADP + H+ + Malonyl CoA + Phosphate  (cytosol)
   Genes: NKCLLO_01953 or NKCLLO_03418 or (NKCLLO_01953 and NKCLLO_02638) or (NKCLLO_01953 and NKCLLO_02639) or (NKCLLO_01953 and NKCLLO_03418) or (NKCLLO_01953 and NKCLLO_02638 and NKCLLO_02639) or (NKCLLO_01953 and NKCLLO_02638 and NKCLLO_03418) or (NKCLLO_01953 and NKCLLO_02639 and NKCLLO_03418) or (NKCLLO_02638 and NKCLLO_02639 and NKCLLO_03418)

29. Acetyl-CoA:oxalate CoA-transferase
   Acetyl-CoA + Oxalate <=> Acetate + Oxalyl-CoA  (cytosol)
   Genes: NKCLLO_02485

30. Acyl-CoA dehydrogenase (tetradecanoyl-CoA), EC 1.3.3.6, 1.3.8.7, 1.3.8.8, 1.3.8.9, 1.3.99.-, 1.3.99.3
   FAD + Tetradecanoyl-CoA (n-C14:0CoA) <=> FADH2 + Trans-Tetradec-2-enoyl-CoA  (cytosol)
   Genes: NKCLLO_02398

31. 3-cis-2-trans-enoyl-CoA isomerase, EC 5.3.3.8
   Tetradecenoyl-CoA (n-C14:1CoA) <=> Trans-Tetradec-2-enoyl-CoA  (cytosol)
   Genes: NKCLLO_02904

32. 3-hydroxyacyl-CoA dehydratase (3-hydroxytetradecanoyl-CoA), EC 4.2.1.17, 4.2.1.74
   (S)-3-Hydroxytetradecanoyl-CoA <=> H2O + Trans-Tetradec-2-enoyl-CoA  (cytosol)
   Genes: NKCLLO_02904

33. Acyl-CoA dehydrogenase (octadecanoyl-CoA)
   FAD + Stearoyl-CoA (n-C18:0CoA) <=> FADH2 + Trans-Octadec-2-enoyl-CoA  (cytosol)
   Genes: NKCLLO_02398

34. 3-cis-2-trans-enoyl-CoA isomerase, EC 5.3.3.8
   Octadecenoyl-CoA (n-C18:1CoA) <=> Trans-Octadec-2-enoyl-CoA  (cytosol)
   Genes: NKCLLO_02904

35. 3-hydroxyacyl-CoA dehydratase (3-hydroxyoctadecanoyl-CoA), EC 4.2.1.134, 4.2.1.17
   (S)-3-Hydroxyoctadecanoyl-CoA <=> H2O + Trans-Octadec-2-enoyl-CoA  (cytosol)
   Genes: NKCLLO_02904

36. 3-hydroxyacyl-CoA dehydrogenase (3-oxotetradecanoyl-CoA), EC 1.1.1.211, 1.1.1.35
   3-Oxotetradecanoyl-CoA + H+ + NADH <=> (S)-3-Hydroxytetradecanoyl-CoA + NAD+  (cytosol)
   Genes: NKCLLO_00140 or NKCLLO_01634

37. 3-hydroxyacyl-CoA dehydrogenase (3-oxooctadecanoyl-CoA), peroxisomal, EC 1.1.1.35
   3-Oxooctadecanoyl-CoA + H+ + NADH <=> (S)-3-Hydroxyoctadecanoyl-CoA + NAD+  (cytosol)
   Genes: NKCLLO_00140

38. 3-hydroxyacyl-CoA dehydrogenase (3-hydroxyacyl-CoA dehydrogenase (3-oxovaleryl-CoA))
   3-Ocopentanoyl-CoA + H+ + NADH <=> 3-Hydroxypentoyl-CoA + NAD+  (cytosol)
   Genes: NKCLLO_00140

39. 3-hydroxyacyl-CoA dehydratase (3-hydroxypentanoyl-CoA)
   3-Hydroxypentoyl-CoA <=> H2O + Pent-2-enoyl-CoA  (cytosol)
   Genes: NKCLLO_02904

Subsystem: Membrane Lipid Metabolism